AGORA2 Lactobacillus murinus ASF361: CoA synthesis
Organism: Lactobacillus murinus ASF361
7 reactions and 5 genes.
Reactions are grouped by the subsystem they have in other AGORA2 strains.

1. acyl-carrier protein synthase, EC 2.7.8.7
   apoprotein + CoA → acyl carrier protein + H+ + adenosine 3,5-bismonophosphate(4-)  (cytoplasm)
   Genes: C822_RS09115

2. Pantothenate Kinase, EC 2.7.1.33
   ATP + (R)-Pantothenate → D-4-Phosphopantothenate + ADP + H+  (cytoplasm)
   Genes: C822_RS07740

3. Phosphopantothenate-Cysteine Ligase, EC 6.3.2.-, 6.3.2.5
   D-4-Phosphopantothenate + ATP + L-cysteine → N-((R)-4-Phosphopantothenoyl)-L-cysteine + AMP + H+ + Diphosphate  (cytoplasm)
   Genes: C822_RS00345

4. Phosphopantothenoylcysteine Decarboxylase, EC 4.1.1.36
   N-((R)-4-Phosphopantothenoyl)-L-cysteine + H+ → CO2 + Pantetheine 4-phosphate  (cytoplasm)
   Genes: C822_RS00345 and C822_RS00345

5. Phosphopantetheine Adenylyltransferase (Ec 2.7.7.3)
   ATP + H+ + Pantetheine 4-phosphate → Dephospho-CoA + Diphosphate  (cytoplasm)
   Genes: C822_RS04055

6. Dephospho Coenzyme A Kinase, EC 2.7.1.24
   ATP + Dephospho-CoA → ADP + CoA + H+  (cytoplasm)
   Genes: C822_RS02350

7. (R)-4-Phosphopantothenate:L-Cysteine Ligase Ec:6.3.2.5
   D-4-Phosphopantothenate + CTP + L-cysteine → N-((R)-4-Phosphopantothenoyl)-L-cysteine + CMP + H+ + Diphosphate  (cytoplasm)
   Genes: C822_RS00345